Pathway: Thiamine metabolism - Francisella tularensis subsp. tularensis SCHU S4
KEGG pathway ftu00730
Organism: Francisella tularensis subsp. tularensis SCHU S4 (Prokaryotes > Bacteria > other Gammaproteobacteria > Francisella)
Derived from the reference map by orthology, which does not show that the pathway is active here.
Class: Metabolism > Metabolism of cofactors and vitamins

Reactions
  Thiamin monophosphate => Thiamine. Thiamin monophosphate + H2O <=> Thiamine + Orthophosphate (R02135, EC 3.1.3.100). Catalysed by ribosome biogenesis GTPase / thiamine phosphate phosphatase: FTT_0483c.
  Thiamine => Thiamin diphosphate. ATP + Thiamine <=> AMP + Thiamin diphosphate (R00619, EC 2.7.6.2). Catalysed by thiamine pyrophosphokinase: FTT_1316c.
  Thiamin diphosphate => Thiamin monophosphate. Thiamin diphosphate + H2O <=> Thiamin monophosphate + Orthophosphate (R00615, EC 3.6.1.-). Catalysed by ribosome biogenesis GTPase / thiamine phosphate phosphatase: FTT_0483c.
  Thiamin diphosphate => Thiamin triphosphate. Thiamin diphosphate + ADP <=> Thiamin triphosphate + AMP (R11319, EC 2.7.4.3). Catalysed by adenylate kinase: adk (FTT_1161).
  D-Glyceraldehyde 3-phosphate + Pyruvate => 1-Deoxy-D-xylulose 5-phosphate. Pyruvate + D-Glyceraldehyde 3-phosphate <=> 1-Deoxy-D-xylulose 5-phosphate + CO2 (R05636, EC 2.2.1.7). Catalysed by 1-deoxy-D-xylulose-5-phosphate synthase: dxs (FTT_1018c).
  [Enzyme]-cysteine + L-Cysteine => [Enzyme]-S-sulfanylcysteine. [Enzyme]-cysteine + L-Cysteine <=> [Enzyme]-S-sulfanylcysteine + L-Alanine (R07460, EC 2.8.1.7). Catalysed by cysteine desulfurase: iscS (FTT_1226c).
